One subsystem of SRR9219957.asm1 (Gibbons-Lab/2021_microbiome_course_data), a genome-scale metabolic model of an organism or community that the file does not name: 3 reactions and 6 genes.
The model file names no subsystems; reactions are grouped by the subsystem or pathway that their identifiers have in BiGG, VMH, KEGG or MetaCyc, so a group may be only a fragment of its pathway.

- D-Glyceraldehyde + H+ + NADPH <-> Glycerol + NADP+ in the cytosol. Alcohol dehydrogenase  glycerol  NADP (EC 1.1.1.2, 1.1.1.21, 1.1.1.372, 1.1.1.72), encoded by k141_18_60 or k141_22_113 or k141_27_159 or k141_7_47.
- ATP + Dihydroxyacetone -> ADP + Dihydroxyacetone phosphate + H+ in the cytosol. Dihydroxyacetone kinase (EC 2.7.1.29), encoded by k141_27_193.
- D-Glyceraldehyde + H2O + NAD+ -> (R)-Glycerate + 2 H+ + NADH in the cytosol. D-Glyceraldehyde dehydrogenase (EC 1.2.1.3), encoded by k141_54_42.

Subsystem: Glycerolipid metabolism